heterolactic fermentation in an organism or community that the file does not name
Subsystem of Prokaryote_Universal (emmamglass/reconstructor), a genome-scale metabolic model of an organism or community that the file does not name. It holds 10 reactions.
The model file names no subsystems; reactions are grouped by the subsystem or pathway that their identifiers have in BiGG, VMH, KEGG or MetaCyc, so a group may be only a fragment of its pathway.

1. rxn11040 (rxn11040_c), EC 1.1.1.343, 1.1.1.44
   NAD + 6-Phospho-D-gluconate ⇌ NADH + CO2 + D-Ribulose5-phosphate  (cytosol)

2. Phosphogluconate Dehydrogenase (Decarboxylating) (rxn19016_c), EC 1.1.1.351, 1.1.1.44
   6-Phospho-D-gluconate + NAD(P)+ ⇌ CO2 + D-Ribulose5-phosphate + NADH-P-OR-NOP  (cytosol)

3. Phosphogluconate Dehydrogenase (Decarboxylating) (rxn27623_c), EC 1.1.1.351, 1.1.1.44
   6-Phospho-D-gluconate + NAD(P)+ ⇌ CO2 + D-Ribulose5-phosphate + NADH-P-OR-NOP  (cytosol)

4. Phosphogluconate Dehydrogenase (Decarboxylating) (rxn27625_c), EC 1.1.1.343, 1.1.1.44
   NAD + 6-Phospho-D-gluconate ⇌ NADH + CO2 + D-Ribulose5-phosphate  (cytosol)

5. Phosphogluconate Dehydrogenase (Decarboxylating)-(Nad) (rxn33499_c), EC 1.1.1.343, 1.1.1.44
   NAD + 6-Phospho-D-gluconate ⇌ NADH + CO2 + D-Ribulose5-phosphate  (cytosol)

6. Phosphogluconate Dehydrogenase (Decarboxylating)-(Nad) (rxn33549_c), EC 1.1.1.343, 1.1.1.44
   NAD + 6-Phospho-D-gluconate ⇌ NADH + CO2 + D-Ribulose5-phosphate  (cytosol)

7. Phosphogluconate Dehydrogenase (Decarboxylating) (rxn38005_c), EC 1.1.1.351, 1.1.1.44
   6-Phospho-D-gluconate + NAD(P)+ ⇌ CO2 + D-Ribulose5-phosphate + NADH-P-OR-NOP  (cytosol)

8. 6-phospho-D-gluconate:NAD+ 2-oxidoreductase (decarboxylating) (rxn38007_c), EC 1.1.1.343, 1.1.1.44
   NAD + 6-Phospho-D-gluconate ⇌ NADH + CO2 + D-Ribulose5-phosphate  (cytosol)

9. Phosphogluconate Dehydrogenase (Decarboxylating) (rxn38008_c), EC 1.1.1.351, 1.1.1.44
   6-Phospho-D-gluconate + NAD(P)+ ⇌ CO2 + D-Ribulose5-phosphate + NADH-P-OR-NOP  (cytosol)

10. 6-phospho-D-gluconate:NAD+ 2-oxidoreductase (decarboxylating) (rxn38010_c), EC 1.1.1.343, 1.1.1.44
   NAD + 6-Phospho-D-gluconate ⇌ NADH + CO2 + D-Ribulose5-phosphate  (cytosol)